# Microbial metabolism in diverse environments - Nitrogeniibacter mangrovi (part 1 of 2)
KEGG pathway azq01120
Organism: Nitrogeniibacter mangrovi (Prokaryotes > Bacteria > Betaproteobacteria > Nitrogeniibacter)
Derived from the reference map by orthology, which does not show that the pathway is active here.
Class: Pathway map

Catechol meta-cleavage, catechol => acetyl-CoA / 4-methylcatechol => propanoyl-CoA (module M00569, complete in this genome)
Step 1: Catechol <=> 2-Hydroxymuconate semialdehyde. Catechol + Oxygen <=> 2-Hydroxymuconate semialdehyde (R00816, EC 1.13.11.2). Catalysed by catechol 2,3-dioxygenase: G3580_00460, G3580_00555, G3580_08235, G3580_08240.
Step 2: 2-Hydroxymuconate semialdehyde <=> 2-Hydroxymuconate. 2-Hydroxymuconate semialdehyde + NAD+ + H2O <=> 2-Hydroxymuconate + NADH + H+ (R02762, EC 1.2.1.85). Catalysed by aminomuconate-semialdehyde/2-hydroxymuconate-6-semialdehyde dehydrogenase: G3580_00530, G3580_08260.
Step 3: 2-Hydroxymuconate <=> gamma-Oxalocrotonate (R03966, EC 5.3.2.6). Catalysed by 4-oxalocrotonate tautomerase: G3580_06650, G3580_06655.
Step 4: gamma-Oxalocrotonate <=> 2-Hydroxy-2,4-pentadienoate. gamma-Oxalocrotonate <=> 2-Hydroxy-2,4-pentadienoate + CO2 (R02602, EC 4.1.1.77). Catalysed by 2-oxo-3-hexenedioate decarboxylase: dmpH (G3580_00540), dmpH (G3580_08285).
- Alternative to steps 2-4: 2-Hydroxymuconate semialdehyde <=> 2-Hydroxy-2,4-pentadienoate. 2-Hydroxy-2,4-pentadienoate + Formate <=> 2-Hydroxymuconate semialdehyde + H2O (R02604, EC 3.7.1.9). Catalysed by 2-hydroxymuconate-semialdehyde hydrolase: G3580_08265.
Step 5: 2-Hydroxy-2,4-pentadienoate <=> 4-Hydroxy-2-oxopentanoate. 2-Hydroxy-2,4-pentadienoate + H2O <=> 4-Hydroxy-2-oxopentanoate (R02601, EC 4.2.1.80). Catalysed by 2-oxopent-4-enoate/cis-2-oxohex-4-enoate hydratase: dmpE (G3580_00535), dmpE (G3580_08270).
Step 6: 4-Hydroxy-2-oxopentanoate <=> Pyruvate + Acetaldehyde. Acetaldehyde + Pyruvate <=> 4-Hydroxy-2-oxopentanoate (R00750, EC 4.1.3.39). Catalysed by 4-hydroxy-2-oxovalerate/4-hydroxy-2-oxohexanoate aldolase: dmpG (G3580_00550), dmpG (G3580_08280).
Step 7: Acetaldehyde <=> Acetyl-CoA. Acetaldehyde + CoA + NAD+ <=> Acetyl-CoA + NADH + H+ (R00228, EC 1.2.1.10). Catalysed by acetaldehyde/propanal dehydrogenase: G3580_00545, G3580_08275.
Step 8: New starting compound: 4-Methylcatechol <=> 2-Hydroxy-5-methyl-cis,cis-muconic semialdehyde. 4-Methylcatechol + Oxygen <=> 2-Hydroxy-5-methyl-cis,cis-muconic semialdehyde (R05295, EC 1.13.11.2). Catalysed by catechol 2,3-dioxygenase: G3580_00460, G3580_00555, G3580_08235, G3580_08240.
Step 9: 2-Hydroxy-5-methyl-cis,cis-muconic semialdehyde <=> 2-Hydroxy-5-methyl-cis,cis-muconate. 2-Hydroxy-5-methyl-cis,cis-muconic semialdehyde + NAD+ + H2O <=> 2-Hydroxy-5-methyl-cis,cis-muconate + NADH + H+ (R05353, EC 1.2.1.85). Catalysed by aminomuconate-semialdehyde/2-hydroxymuconate-6-semialdehyde dehydrogenase: G3580_00530, G3580_08260.
Step 10: 2-Hydroxy-5-methyl-cis,cis-muconate <=> 2-Oxo-5-methyl-cis-muconate (R05389, EC 5.3.2.6). Catalysed by 4-oxalocrotonate tautomerase: G3580_06650, G3580_06655.
Step 11: 2-Oxo-5-methyl-cis-muconate <=> 2-Hydroxy-cis-hex-2,4-dienoate. 2-Oxo-5-methyl-cis-muconate <=> 2-Hydroxy-cis-hex-2,4-dienoate + CO2 (R05374, EC 4.1.1.77). Catalysed by 2-oxo-3-hexenedioate decarboxylase: dmpH.
- Alternative to steps 9-11: 2-Hydroxy-5-methyl-cis,cis-muconic semialdehyde <=> 2-Hydroxy-cis-hex-2,4-dienoate. 2-Hydroxy-5-methyl-cis,cis-muconic semialdehyde + H2O <=> Formate + 2-Hydroxy-cis-hex-2,4-dienoate (R05865, EC 3.7.1.9). Catalysed by 2-hydroxymuconate-semialdehyde hydrolase: G3580_08265.
Step 12: 2-Hydroxy-cis-hex-2,4-dienoate <=> 4-Hydroxy-2-oxohexanoic acid. 2-Hydroxy-cis-hex-2,4-dienoate + H2O <=> 4-Hydroxy-2-oxohexanoic acid (R05864, EC 4.2.1.132). Catalysed by 2-oxopent-4-enoate/cis-2-oxohex-4-enoate hydratase: dmpE.
Step 13: 4-Hydroxy-2-oxohexanoic acid <=> Pyruvate + Propanal. Propanal + Pyruvate <=> 4-Hydroxy-2-oxohexanoic acid (R05298, EC 4.1.3.43). Catalysed by 4-hydroxy-2-oxovalerate/4-hydroxy-2-oxohexanoate aldolase: dmpG.
Step 14: Propanal <=> Propanoyl-CoA. Propanal + NAD+ + CoA <=> Propanoyl-CoA + NADH + H+ (R09097, EC 1.2.1.87). Catalysed by acetaldehyde/propanal dehydrogenase: G3580_00545, G3580_08275.

Reductive pentose phosphate cycle (Calvin cycle) (module M00165, complete in this genome)
Step 1: CO2 + D-Ribulose 1,5-bisphosphate <=> 3-Phospho-D-glycerate. D-Ribulose 1,5-bisphosphate + CO2 + H2O <=> 2 3-Phospho-D-glycerate (R00024, EC 4.1.1.39). Catalysed by ribulose-bisphosphate carboxylase large chain: G3580_06245; ribulose-bisphosphate carboxylase small chain: G3580_06240.
Step 2: 3-Phospho-D-glycerate <=> 3-Phospho-D-glyceroyl phosphate. ATP + 3-Phospho-D-glycerate <=> ADP + 3-Phospho-D-glyceroyl phosphate (R01512, EC 2.7.2.3). Catalysed by phosphoglycerate kinase: G3580_05640.
Step 3: 3-Phospho-D-glyceroyl phosphate <=> D-Glyceraldehyde 3-phosphate. D-Glyceraldehyde 3-phosphate + Orthophosphate + NAD+ <=> 3-Phospho-D-glyceroyl phosphate + NADH + H+ (R01061, EC 1.2.1.12). Catalysed by glyceraldehyde 3-phosphate dehydrogenase (phosphorylating): gap (G3580_05650).
Step 4: D-Glyceraldehyde 3-phosphate <=> Glycerone phosphate (R01015, EC 5.3.1.1). Catalysed by triosephosphate isomerase (TIM): G3580_08585.
Step 5: D-Glyceraldehyde 3-phosphate + Glycerone phosphate <=> D-Fructose 1,6-bisphosphate. D-Fructose 1,6-bisphosphate <=> Glycerone phosphate + D-Glyceraldehyde 3-phosphate (R01068, EC 4.1.2.13). Catalysed by fructose-bisphosphate aldolase, class II: G3580_05620, G3580_06215.
Step 6: D-Fructose 1,6-bisphosphate <=> D-Fructose 6-phosphate. D-Fructose 1,6-bisphosphate + H2O <=> D-Fructose 6-phosphate + Orthophosphate (R00762, EC 3.1.3.11). Catalysed by fructose-1,6-bisphosphatase I / sedoheptulose-1,7-bisphosphatase: G3580_06230.
Step 7: D-Fructose 6-phosphate + D-Glyceraldehyde 3-phosphate <=> D-Erythrose 4-phosphate + D-Xylulose 5-phosphate (R01067, EC 2.2.1.1). Catalysed by transketolase: tkt (G3580_05655), tkt (G3580_06220).
Step 8: D-Erythrose 4-phosphate + Glycerone phosphate <=> Sedoheptulose 1,7-bisphosphate. Sedoheptulose 1,7-bisphosphate <=> Glycerone phosphate + D-Erythrose 4-phosphate (R01829, EC 4.1.2.13). Catalysed by fructose-bisphosphate aldolase, class II: G3580_05620, G3580_06215.
Step 9: From the product of step 7: D-Erythrose 4-phosphate + D-Fructose 6-phosphate <=> Sedoheptulose 7-phosphate + D-Glyceraldehyde 3-phosphate. Sedoheptulose 7-phosphate + D-Glyceraldehyde 3-phosphate <=> D-Erythrose 4-phosphate + D-Fructose 6-phosphate (R08575, EC 2.2.1.2). Catalysed by transaldolase: tal (G3580_11830).
Step 10: From the product of step 8: Sedoheptulose 1,7-bisphosphate <=> Sedoheptulose 7-phosphate. Sedoheptulose 1,7-bisphosphate + H2O <=> Sedoheptulose 7-phosphate + Orthophosphate (R01845, EC 3.1.3.11, 3.1.3.37). Catalysed by fructose-1,6-bisphosphatase I / sedoheptulose-1,7-bisphosphatase: G3580_06230.
Step 11: Sedoheptulose 7-phosphate + D-Glyceraldehyde 3-phosphate <=> D-Ribose 5-phosphate + D-Xylulose 5-phosphate (R01641, EC 2.2.1.1). Catalysed by transketolase: tkt.
Step 12: D-Ribose 5-phosphate <=> D-Ribulose 5-phosphate (R01056, EC 5.3.1.6). Catalysed by ribose 5-phosphate isomerase A: rpiA (G3580_05695).
Step 13: From the product of step 11: D-Xylulose 5-phosphate <=> D-Ribulose 5-phosphate. D-Ribulose 5-phosphate <=> D-Xylulose 5-phosphate (R01529, EC 5.1.3.1). Catalysed by ribulose-phosphate 3-epimerase: rpe (G3580_04990).
Step 14: D-Ribulose 5-phosphate <=> D-Ribulose 1,5-bisphosphate. ATP + D-Ribulose 5-phosphate <=> ADP + D-Ribulose 1,5-bisphosphate (R01523, EC 2.7.1.19). Catalysed by phosphoribulokinase: G3580_05660, G3580_06225.

Denitrification, nitrate => nitrogen (module M00529, complete in this genome)
Step 1: Nitrate <=> Nitrite. Nitrite + Acceptor + H2O <=> Nitrate + Reduced acceptor (R00798, EC 1.7.99.-). Catalysed by nitrate reductase / nitrite oxidoreductase, alpha subunit: G3580_17450; nitrate reductase / nitrite oxidoreductase, beta subunit: narH (G3580_17445); assimilatory nitrate reductase catalytic subunit: G3580_16055; nitrate reductase gamma subunit: narI (G3580_17435); nitrate reductase (cytochrome): napA (G3580_18600); nitrate reductase (cytochrome), electron transfer subunit: G3580_18585.
- Alternative to step 1: Nitrate => Nitrite. 2 Ferrocytochrome + Nitrate <=> 2 Ferricytochrome + Nitrite + H2O (R03071, EC 1.9.6.1). Catalysed by nitrate reductase (cytochrome): napA.
Step 2: Nitrite <=> Nitric oxide. Nitric oxide + H2O + Ferricytochrome c <=> Nitrite + Ferrocytochrome c + H+ (R00783, EC 1.7.2.1). Catalysed by nitrite reductase (NO-forming) / hydroxylamine reductase: G3580_16690. Alternatively: Nitric oxide + H2O + Oxidized azurin <=> Nitrite + Reduced azurin + H+ (R00785, EC 1.7.2.1). Catalysed by nitrite reductase (NO-forming) / hydroxylamine reductase: G3580_16690.
Step 3: Nitric oxide <=> Nitrous oxide. 2 Nitric oxide + 2 Ferrocytochrome c + 2 H+ <=> Nitrous oxide + 2 Ferricytochrome c + H2O (R00294, EC 1.7.2.5). Catalysed by nitric oxide reductase subunit C: G3580_16750; nitric oxide reductase subunit B: G3580_16755.
Step 4: Nitrous oxide <=> Nitrogen. Nitrogen + 2 Ferricytochrome c + H2O <=> Nitrous oxide + 2 Ferrocytochrome c + 2 H+ (R02804, EC 1.7.2.4). Catalysed by nitrous-oxide reductase: G3580_16745.

Assimilatory nitrate reduction, nitrate => ammonia (module M00531, complete in this genome)
Step 1: Nitrate <=> Nitrite. Reaction R00798 (G3580_17450, narH, G3580_16055, narI, napA, G3580_18585), as in step 1 of module M00529.
Step 2: Nitrite <=> Ammonia. Ammonia + 3 NAD+ + 2 H2O <=> Nitrite + 3 NADH + 3 H+ (R00787, EC 1.7.1.4). Catalysed by nitrite reductase [NAD(P)H] small subunit: nirD (G3580_16100); nitrite reductase [NAD(P)H] large subunit: G3580_16095. Alternatively: Ammonia + 3 NADP+ + 2 H2O <=> Nitrite + 3 NADPH + 3 H+ (R00789, EC 1.7.1.4). Catalysed by nitrite reductase [NAD(P)H] small subunit: nirD; nitrite reductase [NAD(P)H] large subunit: G3580_16095.

Benzene degradation, benzene => catechol (module M00548, complete in this genome)
Step 1: Benzene <=> Phenol. Benzene + Oxygen + NADH + H+ <=> Phenol + NAD+ + H2O (R10042, EC 1.14.13.244). Catalysed by phenol/toluene 2-monooxygenase (NADH) P3/A3: G3580_00480, G3580_01305, G3580_08220; phenol/toluene 2-monooxygenase (NADH) P1/A1: G3580_00470, G3580_01295, G3580_08210; phenol/toluene 2-monooxygenase (NADH) P2/A2: G3580_00475, G3580_01300, G3580_08215; phenol/toluene 2-monooxygenase (NADH) P4/A4: G3580_00485, G3580_01310, G3580_08225; phenol/toluene 2-monooxygenase (NADH) P5/A5: G3580_00490, G3580_08230; phenol/toluene 2-monooxygenase (NADH) P0/A0: G3580_00465, G3580_08205.
Step 2: Phenol <=> Catechol. Phenol + Oxygen + NADH + H+ <=> Catechol + NAD+ + H2O (R10043, EC 1.14.13.244). Catalysed by phenol/toluene 2-monooxygenase (NADH) P3/A3: G3580_00480, G3580_01305, G3580_08220; phenol/toluene 2-monooxygenase (NADH) P1/A1: G3580_00470, G3580_01295, G3580_08210; phenol/toluene 2-monooxygenase (NADH) P2/A2: G3580_00475, G3580_01300, G3580_08215; phenol/toluene 2-monooxygenase (NADH) P4/A4: G3580_00485, G3580_01310, G3580_08225; phenol/toluene 2-monooxygenase (NADH) P5/A5: G3580_00490, G3580_08230; phenol/toluene 2-monooxygenase (NADH) P0/A0: G3580_00465, G3580_08205.

Phosphate acetyltransferase-acetate kinase pathway, acetyl-CoA => acetate (module M00579, complete in this genome)
Step 1: Acetyl-CoA <=> Acetyl phosphate. Acetyl-CoA + Orthophosphate <=> CoA + Acetyl phosphate (R00230, EC 2.3.1.8). Catalysed by phosphate acetyltransferase: G3580_03580.
Step 2: Acetyl phosphate <=> Acetate. ATP + Acetate <=> ADP + Acetyl phosphate (R00315, EC 2.7.2.1). Catalysed by acetate kinase: G3580_03575.

CAM (Crassulacean acid metabolism), dark (module M00168, complete in this genome)
Step 1: Phosphoenolpyruvate + CO2 <=> Oxaloacetate. Orthophosphate + Oxaloacetate <=> H2O + Phosphoenolpyruvate + CO2 (R00345, EC 4.1.1.31). Catalysed by phosphoenolpyruvate carboxylase: ppc (G3580_05455).
Step 2: Oxaloacetate <=> (S)-Malate. (S)-Malate + NAD+ <=> Oxaloacetate + NADH + H+ (R00342, EC 1.1.1.37). Catalysed by malate dehydrogenase: G3580_08775.

Reductive citrate cycle (Arnon-Buchanan cycle) (module M00173, partly present)
Step 1: Acetyl-CoA <=> Pyruvate. Reaction R01196 or R10866. No gene is listed for this step.
Step 2: Pyruvate <=> Phosphoenolpyruvate. ATP + Pyruvate + H2O <=> AMP + Phosphoenolpyruvate + Orthophosphate (R00199, EC 2.7.9.2). Catalysed by pyruvate, water dikinase: ppsA (G3580_09545).
Step 3: Phosphoenolpyruvate <=> Oxaloacetate. Reaction R00345 (ppc), as in step 1 of module M00168.
- Alternative to steps 2-3: Pyruvate <=> Oxaloacetate. ATP + Pyruvate + HCO3- <=> ADP + Orthophosphate + Oxaloacetate (R00344, EC 6.4.1.1). Catalysed by pyruvate carboxylase: G3580_00230.
Step 4: Oxaloacetate <=> (S)-Malate. Reaction R00342 (G3580_08775), as in step 2 of module M00168.
Step 5: (S)-Malate <=> Fumarate. (S)-Malate <=> Fumarate + H2O (R01082, EC 4.2.1.2). Catalysed by fumarate hydratase, class I: G3580_15485; fumarate hydratase, class II: fumC (G3580_05265).
Step 6: Fumarate <=> Succinate. Quinone + Succinate <=> Hydroquinone + Fumarate (R02164, EC 1.3.5.1). Catalysed by succinate dehydrogenase flavoprotein subunit: sdhA (G3580_08795); succinate dehydrogenase iron-sulfur subunit: G3580_08800; succinate dehydrogenase cytochrome b subunit: sdhC (G3580_08785); succinate dehydrogenase membrane anchor subunit: sdhD (G3580_08790).
Step 7: Succinate <=> Succinyl-CoA. ATP + Succinate + CoA <=> ADP + Orthophosphate + Succinyl-CoA (R00405, EC 6.2.1.5). Catalysed by succinyl-CoA synthetase alpha subunit: sucD (G3580_14705); succinyl-CoA synthetase beta subunit: sucC (G3580_14710).
Step 8: Succinyl-CoA <=> 2-Oxoglutarate. Reaction R01197. No gene is listed for this step.
Step 9: 2-Oxoglutarate <=> Isocitrate. Isocitrate + NADP+ <=> 2-Oxoglutarate + CO2 + NADPH + H+ (R00267, EC 1.1.1.42). Catalysed by isocitrate dehydrogenase: icd (G3580_13895).
Step 10: Isocitrate <=> cis-Aconitate. Isocitrate <=> cis-Aconitate + H2O (R01900, EC 4.2.1.3). Catalysed by aconitate hydratase: acnA (G3580_11520).
Step 11: cis-Aconitate <=> Citrate. Citrate <=> cis-Aconitate + H2O (R01325, EC 4.2.1.3). Catalysed by aconitate hydratase: acnA.
Step 12: Citrate <=> (3S)-Citryl-CoA. Reaction R01322. No gene is listed for this step.
Step 13: (3S)-Citryl-CoA <=> Oxaloacetate + Acetyl-CoA. Reaction R00354. No gene is listed for this step.

Pentose phosphate pathway (Pentose phosphate cycle) (module M00004, partly present)
Step 1: beta-D-Glucose 6-phosphate <=> D-Glucono-1,5-lactone 6-phosphate. Reaction R02736 or R10907. No gene is listed for this step.
Step 2: D-Glucono-1,5-lactone 6-phosphate <=> 6-Phospho-D-gluconate. D-Glucono-1,5-lactone 6-phosphate + H2O <=> 6-Phospho-D-gluconate (R02035, EC 3.1.1.31). Catalysed by 6-phosphogluconolactonase: pgl (G3580_04595).
Step 3: 6-Phospho-D-gluconate <=> D-Ribulose 5-phosphate. Reaction R01528 or R10221. No gene is listed for this step.
Step 4: D-Ribulose 5-phosphate <=> D-Xylulose 5-phosphate. Reaction R01529 (rpe), as in step 13 of module M00165.
Step 5: From the product of step 3: D-Ribulose 5-phosphate <=> D-Ribose 5-phosphate. Reaction R01056 (rpiA), as in step 12 of module M00165.
Step 6: D-Ribose 5-phosphate + D-Xylulose 5-phosphate <=> Sedoheptulose 7-phosphate + D-Glyceraldehyde 3-phosphate. Reaction R01641 (tkt), as in step 11 of module M00165.
Step 7: Sedoheptulose 7-phosphate + D-Glyceraldehyde 3-phosphate <=> D-Erythrose 4-phosphate + D-Fructose 6-phosphate. Reaction R08575 (tal), as in step 9 of module M00165.
Step 8: D-Erythrose 4-phosphate + D-Xylulose 5-phosphate <=> D-Fructose 6-phosphate + D-Glyceraldehyde 3-phosphate. Reaction R01067 (tkt), as in step 7 of module M00165.
Step 9: D-Fructose 6-phosphate <=> alpha-D-Glucose 6-phosphate. alpha-D-Glucose 6-phosphate <=> D-Fructose 6-phosphate (R13199, EC 5.3.1.9). Catalysed by glucose-6-phosphate isomerase: pgi (G3580_03870).
Step 10: alpha-D-Glucose 6-phosphate <=> beta-D-Glucose 6-phosphate (R02739, EC 5.1.3.15, 5.3.1.9). Catalysed by glucose-6-phosphate 1-epimerase: G3580_09120; glucose-6-phosphate isomerase: pgi.

Formaldehyde assimilation, serine pathway (module M00346, partly present)
Step 1: Glycine <=> L-Serine. 5,10-Methylenetetrahydrofolate + Glycine + H2O <=> Tetrahydrofolate + L-Serine (R00945, EC 2.1.2.1). Catalysed by glycine hydroxymethyltransferase: G3580_13105.
Step 2: L-Serine <=> Hydroxypyruvate. Reaction R00588. No gene is listed for this step.
Step 3: Hydroxypyruvate <=> D-Glycerate. D-Glycerate + NAD+ <=> Hydroxypyruvate + NADH + H+ (R01388, EC 1.1.1.29). Catalysed by glycerate dehydrogenase: G3580_15935.
Step 4: D-Glycerate <=> 2-Phospho-D-glycerate. D-Glycerate + ATP <=> 2-Phospho-D-glycerate + ADP (R08572, EC 2.7.1.165). Catalysed by glycerate 2-kinase: G3580_11500.
Step 5: 2-Phospho-D-glycerate <=> Phosphoenolpyruvate. 2-Phospho-D-glycerate <=> Phosphoenolpyruvate + H2O (R00658, EC 4.2.1.11). Catalysed by enolase 1/2/3: eno (G3580_09640).
Step 6: Phosphoenolpyruvate <=> Oxaloacetate. Reaction R00345 (ppc), as in step 1 of module M00168.
Step 7: Oxaloacetate <=> (S)-Malate. Reaction R00342 (G3580_08775), as in step 2 of module M00168.
Step 8: (S)-Malate <=> L-Malyl-CoA. Reaction R01256. No gene is listed for this step.
Step 9: L-Malyl-CoA <=> Glyoxylate. Reaction R00473. No gene is listed for this step.
Step 10: Glyoxylate <=> Glycine. Reaction R00588. No gene is listed for this step.

Methylcitrate cycle (module M00982, partly present)
Step 1: Oxaloacetate + Propanoyl-CoA <=> 2-Methylcitrate. Reaction R00931. No gene is listed for this step.
Step 2: 2-Methylcitrate <=> 2-Methyl-trans-aconitate. Reaction R11263. No gene is listed for this step.
Step 3: 2-Methyl-trans-aconitate <=> (Z)-But-2-ene-1,2,3-tricarboxylate (R11264, EC 5.3.3.-). Catalysed by 2-methylaconitate isomerase: prpF (G3580_02395).
- Alternative to steps 2-3: 2-Methylcitrate <=> (Z)-But-2-ene-1,2,3-tricarboxylate. 2-Methylcitrate <=> (Z)-But-2-ene-1,2,3-tricarboxylate + H2O (R04424, EC 4.2.1.79). Catalysed by 2-methylcitrate dehydratase: G3580_06645.
Step 4: (Z)-But-2-ene-1,2,3-tricarboxylate <=> (2S,3R)-3-Hydroxybutane-1,2,3-tricarboxylate. (2S,3R)-3-Hydroxybutane-1,2,3-tricarboxylate <=> (Z)-But-2-ene-1,2,3-tricarboxylate + H2O (R04425, EC 4.2.1.99). Catalysed by aconitate hydratase A / 2-methylisocitrate dehydratase: acnA.
Step 5: (2S,3R)-3-Hydroxybutane-1,2,3-tricarboxylate <=> Succinate. (2S,3R)-3-Hydroxybutane-1,2,3-tricarboxylate <=> Pyruvate + Succinate (R00409, EC 4.1.3.30). Catalysed by isocitrate/methylisocitrate lyase: aceA (G3580_14035).
Step 6: Succinate <=> Fumarate. Reaction R02164 (sdhA, G3580_08800, sdhC, sdhD), as in step 6 of module M00173.
Step 7: Fumarate <=> (S)-Malate. Reaction R01082 (G3580_15485, fumC), as in step 5 of module M00173.
Step 8: (S)-Malate <=> Oxaloacetate. Reaction R00342 (G3580_08775), as in step 2 of module M00168.

Assimilatory sulfate reduction, sulfate => H2S (module M00176, partly present)
Step 1: Sulfate <=> Adenylyl sulfate. ATP + Sulfate <=> Diphosphate + Adenylyl sulfate (R00529, EC 2.7.7.4). Catalysed by bifunctional enzyme CysN/CysC: cysN (G3580_13365); sulfate adenylyltransferase subunit 1: cysN (G3580_03110); sulfate adenylyltransferase subunit 2: cysD (G3580_03115), cysD (G3580_13370).
Step 2: Adenylyl sulfate <=> 3'-Phosphoadenylyl sulfate. ATP + Adenylyl sulfate <=> ADP + 3'-Phosphoadenylyl sulfate (R00509, EC 2.7.1.25). Catalysed by bifunctional enzyme CysN/CysC: cysN.
Step 3: 3'-Phosphoadenylyl sulfate <=> Sulfite. Thioredoxin + 3'-Phosphoadenylyl sulfate <=> Thioredoxin disulfide + Sulfite + Adenosine 3',5'-bisphosphate (R02021, EC 1.8.4.8). Catalysed by phosphoadenosine phosphosulfate reductase: G3580_03120.
Step 4: Sulfite <=> Hydrogen sulfide. Hydrogen sulfide + 3 NADP+ + 3 H2O <=> Sulfite + 3 NADPH + 3 H+ (R00858, EC 1.8.1.2). Catalysed by sulfite reductase (NADPH) hemoprotein beta-component: G3580_03130.

Dimethylsulfoniopropionate (DMSP) degradation, demethylation pathway, DMSP => methanethiol (module M00990, partly present)
Step 1: S,S-Dimethyl-beta-propiothetin <=> 3-(Methylthio)propanoate. Reaction R10333. No gene is listed for this step.
Step 2: 3-(Methylthio)propanoate <=> 3-(Methylthio)propanoyl-CoA. ATP + 3-(Methylthio)propanoate + CoA <=> AMP + Diphosphate + 3-(Methylthio)propanoyl-CoA (R10820, EC 6.2.1.44). Catalysed by 3-(methylthio)propionyl---CoA ligase: G3580_07555, G3580_08365.
Step 3: 3-(Methylthio)propanoyl-CoA <=> 3-(Methylthio)acryloyl-CoA. 3-(Methylthio)propanoyl-CoA + Acceptor <=> 3-(Methylthio)acryloyl-CoA + Reduced acceptor (R11130, EC 1.3.99.41). Catalysed by 3-(methylsulfanyl)propanoyl-CoA dehydrogenase: G3580_07590.
Step 4: 3-(Methylthio)acryloyl-CoA <=> Methanethiol + Acetaldehyde. Reaction R10936. No gene is listed for this step.

Further reactions
- Acetyl-CoA <=> Malonyl-CoA. ATP + Acetyl-CoA + HCO3- <=> ADP + Orthophosphate + Malonyl-CoA (R00742, EC 6.4.1.2). Catalysed by acetyl-CoA carboxylase, biotin carboxylase subunit: accC (G3580_04775); acetyl-CoA carboxylase carboxyl transferase subunit alpha: G3580_13725; acetyl-CoA carboxylase carboxyl transferase subunit beta: G3580_11370; acetyl-CoA carboxylase biotin carboxyl carrier protein: G3580_04780.
- 3-Hydroxypropionyl-CoA <=> Propenoyl-CoA. 3-Hydroxypropionyl-CoA <=> Propenoyl-CoA + H2O (R03045, EC 4.2.1.17). Catalysed by enoyl-CoA hydratase: G3580_14945; 3-hydroxyacyl-CoA dehydrogenase / enoyl-CoA hydratase / 3-hydroxybutyryl-CoA epimerase: G3580_03215.
- Propenoyl-CoA <=> Propanoyl-CoA. Propanoyl-CoA + NADP+ <=> Propenoyl-CoA + NADPH + H+ (R00919, EC 1.3.1.-). Catalysed by acrylyl-CoA reductase (NADPH): G3580_02505, G3580_14550.
- Propanoyl-CoA <=> (S)-Methylmalonyl-CoA. ATP + Propanoyl-CoA + HCO3- <=> ADP + Orthophosphate + (S)-Methylmalonyl-CoA (R01859, EC 6.4.1.3). Catalysed by propionyl-CoA carboxylase alpha subunit: accC (G3580_17000); propionyl-CoA carboxylase beta subunit: G3580_17005.
- (R)-Methylmalonyl-CoA <=> Succinyl-CoA (R00833, EC 5.4.99.2). Catalysed by methylmalonyl-CoA mutase: scpA (G3580_17015).
- 3-Methylfumaryl-CoA <=> (3S)-Citramalyl-CoA. 3-Methylfumaryl-CoA + H2O <=> (3S)-Citramalyl-CoA (R09282, EC 4.2.1.153). Catalysed by 3-methylfumaryl-CoA hydratase: G3580_09945.
- Crotonoyl-CoA <=> (S)-3-Hydroxybutanoyl-CoA. (S)-3-Hydroxybutanoyl-CoA <=> Crotonoyl-CoA + H2O (R03026, EC 4.2.1.17). Catalysed by enoyl-CoA hydratase: G3580_14945; 3-hydroxyacyl-CoA dehydrogenase / enoyl-CoA hydratase / 3-hydroxybutyryl-CoA epimerase: G3580_03215.
- (S)-3-Hydroxybutanoyl-CoA <=> Acetoacetyl-CoA. (S)-3-Hydroxybutanoyl-CoA + NAD+ <=> Acetoacetyl-CoA + NADH + H+ (R01975, EC 1.1.1.35). Catalysed by 3-hydroxyacyl-CoA dehydrogenase / enoyl-CoA hydratase / 3-hydroxybutyryl-CoA epimerase: G3580_03215; 3-hydroxyacyl-CoA dehydrogenase: G3580_03230.
- Acetoacetyl-CoA <=> Acetyl-CoA. 2 Acetyl-CoA <=> CoA + Acetoacetyl-CoA (R00238, EC 2.3.1.16, 2.3.1.9). Catalysed by acetyl-CoA C-acetyltransferase: G3580_01355, G3580_02270, G3580_03205, G3580_11615; acetyl-CoA acyltransferase: G3580_03235.
- Acetoacetyl-CoA <=> (R)-3-Hydroxybutanoyl-CoA. (R)-3-Hydroxybutanoyl-CoA + NADP+ <=> Acetoacetyl-CoA + NADPH + H+ (R01977, EC 1.1.1.36). Catalysed by acetoacetyl-CoA reductase: G3580_10730, phbB (G3580_10735).
- (R)-3-Hydroxybutanoyl-CoA <=> Crotonoyl-CoA. (R)-3-Hydroxybutanoyl-CoA <=> Crotonoyl-CoA + H2O (R03027, EC 4.2.1.55). Catalysed by 3-hydroxybutyryl-CoA dehydratase: G3580_17155.
- Oxaloacetate + Acetyl-CoA <=> Citrate. Citrate + CoA <=> Acetyl-CoA + H2O + Oxaloacetate (R00351, EC 2.3.3.1). Catalysed by citrate synthase: G3580_01870, gltA (G3580_08810).
- Isocitrate <=> Oxalosuccinate. Isocitrate + NADP+ <=> Oxalosuccinate + NADPH + H+ (R01899, EC 1.1.1.42). Catalysed by isocitrate dehydrogenase: icd.
- Oxalosuccinate <=> 2-Oxoglutarate. Oxalosuccinate <=> 2-Oxoglutarate + CO2 (R00268, EC 1.1.1.42). Catalysed by isocitrate dehydrogenase: icd.
- 2-Oxoglutarate <=> L-Glutamate. L-Glutamate + NADP+ + H2O <=> 2-Oxoglutarate + Ammonia + NADPH + H+ (R00248, EC 1.4.1.13). Catalysed by glutamate synthase (NADPH) large chain: G3580_03565; glutamate synthase (NADPH) small chain: G3580_03570.
- 5-Oxopentanoate <=> Glutarate. 5-Oxopentanoate + NAD+ + H2O <=> Glutarate + NADH + H+ (R02401, EC 1.2.1.20). Catalysed by succinate-semialdehyde dehydrogenase / glutarate-semialdehyde dehydrogenase: gabD (G3580_09140).
- trans-Cinnamate <=> cis-3-(3-Carboxyethenyl)-3,5-cyclohexadiene-1,2-diol. trans-Cinnamate + Oxygen + NADH + H+ <=> cis-3-(3-Carboxyethenyl)-3,5-cyclohexadiene-1,2-diol + NAD+ (R06783, EC 1.14.12.19). Catalysed by 3-phenylpropionate/trans-cinnamate dioxygenase ferredoxin component: G3580_00120.
- 2-(1,2-Epoxy-1,2-dihydrophenyl)acetyl-CoA <=> 2-Oxepin-2(3H)-ylideneacetyl-CoA (R09837, EC 5.3.3.18). Catalysed by 2-(1,2-epoxy-1,2-dihydrophenyl)acetyl-CoA isomerase: G3580_03260.
- 3-Oxo-5,6-dehydrosuberyl-CoA <=> 5-Carboxy-2-pentenoyl-CoA. 3-Oxo-5,6-dehydrosuberyl-CoA + CoA <=> 5-Carboxy-2-pentenoyl-CoA + Acetyl-CoA (R09839, EC 2.3.1.223). Catalysed by 2-(1,2-epoxy-1,2-dihydrophenyl)acetyl-CoA isomerase: G3580_03260.
- 5-Carboxy-2-pentenoyl-CoA <=> (3S)-3-Hydroxyadipyl-CoA. 5-Carboxy-2-pentenoyl-CoA + H2O <=> (3S)-3-Hydroxyadipyl-CoA (R06942, EC 4.2.1.17). Catalysed by enoyl-CoA hydratase: G3580_14945; 3-hydroxyacyl-CoA dehydrogenase / enoyl-CoA hydratase / 3-hydroxybutyryl-CoA epimerase: G3580_03215.
- (3S)-3-Hydroxyadipyl-CoA <=> 3-Oxoadipyl-CoA. (3S)-3-Hydroxyadipyl-CoA + NAD+ <=> 3-Oxoadipyl-CoA + NADH + H+ (R06941, EC 1.1.1.157, 1.1.1.35). Catalysed by 3-hydroxybutyryl-CoA dehydrogenase: G3580_08765; 3-hydroxyacyl-CoA dehydrogenase / enoyl-CoA hydratase / 3-hydroxybutyryl-CoA epimerase: G3580_03215.
- 3-Oxoadipyl-CoA <=> Succinyl-CoA. Succinyl-CoA + Acetyl-CoA <=> CoA + 3-Oxoadipyl-CoA (R00829, EC 2.3.1.16). Catalysed by acetyl-CoA acyltransferase: G3580_03235.
- Acetate <=> Acetyl-CoA. ATP + Acetate + CoA <=> AMP + Diphosphate + Acetyl-CoA (R00235, EC 6.2.1.1). Catalysed by acetyl-CoA synthetase: G3580_00130, G3580_12825, G3580_13600, acs (G3580_15480).
- CO2 <=> CO. CO + H2O + 2 Oxidized ferredoxin <=> CO2 + 2 Reduced ferredoxin + 2 H+ (R07157, EC 1.2.7.4). Catalysed by anaerobic carbon-monoxide dehydrogenase iron sulfur subunit: G3580_13880.
- 10-Formyltetrahydrofolate <=> 5,10-Methenyltetrahydrofolate. 5,10-Methenyltetrahydrofolate + H2O <=> 10-Formyltetrahydrofolate + H+ (R01655, EC 3.5.4.9). Catalysed by methylenetetrahydrofolate dehydrogenase (NADP+) / methenyltetrahydrofolate cyclohydrolase: folD (G3580_05290), folD (G3580_13750).
- 5,10-Methenyltetrahydrofolate <=> 5,10-Methylenetetrahydrofolate. 5,10-Methylenetetrahydrofolate + NADP+ <=> 5,10-Methenyltetrahydrofolate + NADPH (R01220, EC 1.5.1.5). Catalysed by methylenetetrahydrofolate dehydrogenase (NADP+) / methenyltetrahydrofolate cyclohydrolase: folD.
- 5,10-Methylenetetrahydrofolate <=> 5-Methyltetrahydrofolate. 5-Methyltetrahydrofolate + NAD+ <=> 5,10-Methylenetetrahydrofolate + NADH + H+ (R07168, EC 1.5.1.54). Catalysed by methylenetetrahydrofolate reductase (NADH): metF (G3580_17880).
- (2R)-3-Sulfolactate <=> 3-Sulfopyruvate. (2R)-3-Sulfolactate + NAD+ <=> 3-Sulfopyruvate + NADH + H+ (R07136, EC 1.1.1.37). Catalysed by malate dehydrogenase: G3580_08775.
- D-Glyceraldehyde <=> D-Glycerate. D-Glyceraldehyde + H2O + Oxidized ferredoxin <=> D-Glycerate + H+ + Reduced ferredoxin (R08571, EC 1.2.7.5). Catalysed by aldehyde:ferredoxin oxidoreductase: G3580_13875.
- L-Aspartate <=> 4-Phospho-L-aspartate. ATP + L-Aspartate <=> ADP + 4-Phospho-L-aspartate (R00480, EC 2.7.2.4). Catalysed by aspartate kinase: G3580_10790.
- 4-Phospho-L-aspartate <=> L-Aspartate 4-semialdehyde. L-Aspartate 4-semialdehyde + Orthophosphate + NADP+ <=> 4-Phospho-L-aspartate + NADPH + H+ (R02291, EC 1.2.1.11). Catalysed by aspartate-semialdehyde dehydrogenase: asd (G3580_11405).
- 3-Oxopropanoate <=> Acetyl-CoA. 3-Oxopropanoate + CoA + NAD+ <=> Acetyl-CoA + CO2 + NADH + H+ (R00705, EC 1.2.1.18, 1.2.1.27). Catalysed by malonate-semialdehyde dehydrogenase (acetylating) / methylmalonate-semialdehyde dehydrogenase: G3580_02415, G3580_06715.
- 3-Oxopropanoate <=> Acetyl-CoA. 3-Oxopropanoate + CoA + NADP+ <=> Acetyl-CoA + CO2 + NADPH + H+ (R00706, EC 1.2.1.18). Catalysed by malonate-semialdehyde dehydrogenase (acetylating) / methylmalonate-semialdehyde dehydrogenase: G3580_02415, G3580_06715.
- D-Fructose 6-phosphate <=> D-Fructose 1,6-bisphosphate. ATP + D-Fructose 6-phosphate <=> ADP + D-Fructose 1,6-bisphosphate (R00756, EC 2.7.1.11). Catalysed by ATP-dependent phosphofructokinase / diphosphate-dependent phosphofructokinase: G3580_11695.
- (S)-Malate <=> Pyruvate + CO2. (S)-Malate + NADP+ <=> Pyruvate + CO2 + NADPH + H+ (R00216, EC 1.1.1.40). Catalysed by malate dehydrogenase (oxaloacetate-decarboxylating)(NADP+): G3580_15655, G3580_15955.
- Nitrate <=> Nitrite. Nitrate + Hydroquinone <=> Nitrite + Quinone + H2O (R09497, EC 1.7.5.1). Catalysed by nitrate reductase / nitrite oxidoreductase, alpha subunit: G3580_17450; nitrate reductase / nitrite oxidoreductase, beta subunit: narH; nitrate reductase gamma subunit: narI.
- Methanol <=> Formaldehyde. Methanol + 2 Ferricytochrome cL <=> Formaldehyde + 2 Ferrocytochrome cL + 2 H+ (R01146, EC 1.1.2.10). Catalysed by lanthanide-dependent methanol dehydrogenase: G3580_02750.
- Thiosulfate <=> Sulfate. Thiosulfate + 5 H2O + 8 Ferricytochrome c <=> 2 Sulfate + 8 Ferrocytochrome c + 10 H+ (R10151). Catalysed by L-cysteine S-thiosulfotransferase: soxA (G3580_13940); L-cysteine S-thiosulfotransferase: soxX (G3580_13935); S-sulfosulfanyl-L-cysteine sulfohydrolase: soxB (G3580_13930); sulfane dehydrogenase subunit SoxC: soxC (G3580_13960); sulfur-oxidizing protein SoxY: G3580_07125, G3580_07420, soxY (G3580_13950); sulfur-oxidizing protein SoxZ: soxZ (G3580_13945); S-disulfanyl-L-cysteine oxidoreductase SoxD: G3580_13955.
- Hydrogen sulfide <=> Sulfur. Hydrogen sulfide + 2 Ferricytochrome c <=> Sulfur + 2 Ferrocytochrome c + 2 H+ (R09499, EC 1.8.2.3). Catalysed by sulfide dehydrogenase [flavocytochrome c] flavoprotein chain: G3580_13975; cytochrome subunit of sulfide dehydrogenase: G3580_13970.
- Acetaldehyde <=> Acetate. Acetaldehyde + NAD+ + H2O <=> Acetate + NADH + H+ (R00710, EC 1.2.1.3). Catalysed by aldehyde dehydrogenase (NAD+): G3580_12775.
- Acetaldehyde <=> Acetate. Acetaldehyde + NADP+ + H2O <=> Acetate + NADPH + H+ (R00711, EC 1.2.1.-). Catalysed by aldehyde dehydrogenase: G3580_07470.
